Pyruvate metabolism in an organism or community that the file does not name
Subsystem of CL_bin_2_pep (JianfengLiu1/Biohydrogen_GEMs_iMeta), a genome-scale metabolic model of an organism or community that the file does not name. It holds 9 reactions and 6 genes.
The model file names no subsystems; reactions are grouped by the subsystem or pathway that their identifiers have in BiGG, VMH, KEGG or MetaCyc, so a group may be only a fragment of its pathway.

- Acetate + ATP <-> Acetyl-adenylate + Diphosphate in the cytosol. AADb, encoded by CL_bin_2_GM000138.
- Acetyl-adenylate + Coenzyme A <-> Acetyl-CoA + AMP in the cytosol. AADa, encoded by CL_bin_2_GM000138.
- Acetate + ATP + Coenzyme A -> Acetyl-CoA + AMP + Diphosphate in the cytosol. Acetyl-CoA synthetase (EC 6.2.1.1), encoded by CL_bin_2_GM000054 or CL_bin_2_GM000138 or CL_bin_2_GM001162.
- L-Lactate <-> D-Lactate in the cytosol. Lactate racemase (EC 5.1.2.1), no gene assigned.
- ATP [cytosol] + H2O [cytosol] + Sodium [cytosol] -> ADP [cytosol] + H+ [cytosol] + Sodium [extracellular space] + Phosphate [cytosol]. Sodium transport out via ABC system (EC 3.6.3.15, 3.6.3.7), encoded by CL_bin_2_GM000580.
- H+ + Oxaloacetate -> CO2 + Pyruvate in the cytosol. Oxaloacetate decarboxylase (EC 1.1.1.38, 1.1.1.40, 4.1.1.3), encoded by CL_bin_2_GM000670.
- H+ [cytosol] + 2 Sodium [cytosol] + Oxaloacetate [cytosol] -> CO2 [cytosol] + 2 Sodium [periplasm] + Pyruvate [cytosol]. Oxaloacetate decarboxylase sodium pump, encoded by CL_bin_2_GM000670.
- Acetaldehyde + H+ + Nicotinamide adenine dinucleotide - reduced <-> Ethanol + Nicotinamide adenine dinucleotide in the cytosol. Alcohol dehydrogenase  reverse rxn  acetaldehyde   ethanol (EC 1.1.1.1, 1.1.1.71), no gene assigned.
- Ethanol + Nicotinamide adenine dinucleotide <-> Acetaldehyde + H+ + Nicotinamide adenine dinucleotide - reduced in the cytosol. Alcohol dehydrogenase (ethanol) (EC 1.1.1.1, 1.1.1.71), encoded by CL_bin_2_GM001066.